Clostridium beijerinckii NCIMB 8052 (cgj-tang/MAMBO_MCMC_run): Exchange and demand reactions
Organism: Clostridium beijerinckii NCIMB 8052
152 reactions.

Boundary reactions, extracellular, both ways: 1,2-Diacyl-sn-glycerol (dioctadecanoyl, n-C18:0); meso-2,6-Diaminoheptanedioate; acetate; N-acetyl-D-glucosamine; Adenosylcobalamin; D-alanine; L-alanine; AMP; L-arabinose; L-argininium(1+); L-asparagine; L-aspartate(1-); Biotin; calcium(2+); Cob(I)alamin; cellobiose; L-cysteinylglycine; Choline; Chloride; Co2+; Cu2+; L-cysteine; Deoxycytidine; 2-deoxy-D-ribose; Fe2+; Fe3+; Formate; D-Fructose; D-Galactose; D-Glucosamine; D-glucose; L-glutamine; L-glutamate(1-); Glycine; Glycerol; Glycerol 3-phosphate; Reduced glutathione; Guanine; proton; Hydrogen; Water; Hydrogen sulfide; L-histidine; Hypoxanthine; L-isoleucine; potassium; Lactose; L-leucine; L-lysinium(1+); Maltose; D-Mannose; methanol; L-methionine; L-Methionine Sulfoxide; magnesium; Mn2+; D-Mannitol; Molybdate; Menaquinone 7; Sodium; Nicotinate; Nitrite; pectins; L-phenylalanine; Protoheme; hydrogenphosphate; L-proline; Pyridoxamine; Pyridoxal; Pyridoxine; Raffinose; D-ribose; Riboflavin; L-serine; Siroheme; sulfate; starch, structure 1 (1,6-{7[1,4-Glc], 4[1,4-Glc]}); Sucrose; Thiamin; L-threonine; Trehalose; L-tryptophan; L-tyrosine; uracil; L-valine; aldehydo-D-xylose; Zinc.

Boundary reactions, extracellular, leaves the system: (S)-propane-1,2-diol; Propane-1,3-diol; 2-Dehydro-3-deoxy-D-gluconate; L-cysteate(1-); acetoacetate; acetaldehyde; L-alanyl-L-aspartate; L-alanyl-L-glutamine; L-alanyl-L-glutamate; L-alanylglycine; L-alanyl-L-histidine; L-alanyl-L-leucine; L-alanyl-L-threonine; Arbutin; (R)-3-hydroxybutyrate; butyrate; butanesulfonate; Cob(II)alamin; Cadmium; Choline sulfate; carbon dioxide; ethanesulfonate; ethanol; D-Galactonate; galactitol; D-Galacturonate; glycolaldehyde; Glycyl-L-asparagine; Glycyl-L-aspartate; glycine betaine; Gly-Cys; Glycyl-L-glutamine; Glycyl-L-glutamate; Glycylleucine; Glycyl-L-methionine; Glycylphenylalanine; Glycylproline; Glycyl-L-tyrosine; hexanesulfonate; Hg2+; myo-inositol; Isethionic acid; (R)-lactate; (S)-lactate; Maltohexaose; maltotriose; D-Methionine; L-methionyl-L-alanine; L-methionine-R-sulfoxide; 3-(n-Morpholino)Propanesulfonic Acid; methanesulfonate; Ammonium; Nitrate; O2; propionate; Diphosphate; Salicin; D-glucitol; D-serine; Succinate; sulfoacetate; Taurine; thiosulfate(2-); tyraminium.

Boundary reactions, cytosol, leaves the system: Produced biomass.